# Biosynthesis of cofactors - Xanthomonas sp. SI (part 2 of 2)
KEGG pathway xai01240
Organism: Xanthomonas sp. SI (Prokaryotes > Bacteria > other Gammaproteobacteria > Xanthomonas)
Projected from a reference pathway through KEGG orthologs, so not all of it need apply to this organism.
Only part of this genome's gene assignments is listed here.

Pimeloyl-ACP biosynthesis, BioC-BioH pathway, malonyl-ACP => pimeloyl-ACP (module M00572, partly present):
6. Glutaryl-[acp] methyl ester => 3-Ketopimeloyl-[acp] methyl ester. Glutaryl-[acp] methyl ester + Malonyl-[acyl-carrier protein] <=> 3-Ketopimeloyl-[acp] methyl ester + CO2 + Acyl-carrier protein (R10119, EC 2.3.1.179, 2.3.1.41). Catalysed by 3-oxoacyl-[acyl-carrier-protein] synthase I: HEP75_03640, HEP75_04143; 3-oxoacyl-[acyl-carrier-protein] synthase II: fabF.
7. 3-Ketopimeloyl-[acp] methyl ester => 3-Hydroxypimeloyl-[acp] methyl ester. 3-Ketopimeloyl-[acp] methyl ester + NADPH + H+ <=> 3-Hydroxypimeloyl-[acp] methyl ester + NADP+ (R10120, EC 1.1.1.100). Catalysed by 3-oxoacyl-[acyl-carrier protein] reductase: HEP75_00437, HEP75_03043, fabG, HEP75_04147.
8. 3-Hydroxypimeloyl-[acp] methyl ester => Enoylpimeloyl-[acp] methyl ester. 3-Hydroxypimeloyl-[acp] methyl ester <=> Enoylpimeloyl-[acp] methyl ester + H2O (R10121, EC 4.2.1.59). Catalysed by 3-hydroxyacyl-[acyl-carrier-protein] dehydratase: HEP75_01545.
9. Enoylpimeloyl-[acp] methyl ester => Pimeloyl-[acyl-carrier protein] methyl ester. Reaction R10122.
10. Pimeloyl-[acyl-carrier protein] methyl ester => Pimeloyl-[acyl-carrier protein]. Pimeloyl-[acyl-carrier protein] methyl ester + H2O <=> Pimeloyl-[acyl-carrier protein] + Methanol (R09725, EC 3.1.1.85). Catalysed by pimeloyl-[acyl-carrier protein] methyl ester esterase: HEP75_00439.

NAD biosynthesis, tryptophan => quinolinate => NAD (module M00912, partly present):
1. L-Tryptophan => L-Formylkynurenine. L-Tryptophan + Oxygen <=> L-Formylkynurenine (R00678, EC 1.13.11.11). Catalysed by tryptophan 2,3-dioxygenase: HEP75_03922.
2. L-Formylkynurenine => L-Kynurenine. Reaction R01959.
3. L-Kynurenine => 3-Hydroxy-L-kynurenine. L-Kynurenine + Oxygen + NADPH + H+ <=> 3-Hydroxy-L-kynurenine + NADP+ + H2O (R01960, EC 1.14.13.9). Catalysed by kynurenine 3-monooxygenase: HEP75_02605.
4. 3-Hydroxy-L-kynurenine => 3-Hydroxyanthranilate. 3-Hydroxy-L-kynurenine + H2O <=> 3-Hydroxyanthranilate + L-Alanine (R02668, EC 3.7.1.3). Catalysed by kynureninase: HEP75_02604.
5. 3-Hydroxyanthranilate => 2-Amino-3-carboxymuconate semialdehyde. 3-Hydroxyanthranilate + Oxygen <=> 2-Amino-3-carboxymuconate semialdehyde (R02665, EC 1.13.11.6). Catalysed by 3-hydroxyanthranilate 3,4-dioxygenase: HEP75_02602.
6. 2-Amino-3-carboxymuconate semialdehyde => Quinolinate. Quinolinate + H2O <=> 2-Amino-3-carboxymuconate semialdehyde (R04293). Non-enzymatic.
7. Quinolinate => Nicotinate D-ribonucleotide. Nicotinate D-ribonucleotide + Diphosphate + CO2 <=> Quinolinate + 5-Phospho-alpha-D-ribose 1-diphosphate (R03348, EC 2.4.2.19). Catalysed by nicotinate-nucleotide pyrophosphorylase (carboxylating): HEP75_01677.
8. Nicotinate D-ribonucleotide => Deamino-NAD+. ATP + Nicotinate D-ribonucleotide <=> Diphosphate + Deamino-NAD+ (R03005, EC 2.7.7.18). Catalysed by nicotinate-nucleotide adenylyltransferase: HEP75_02778.
9. Deamino-NAD+ => NAD+. ATP + Deamino-NAD+ + L-Glutamine + H2O <=> AMP + Diphosphate + NAD+ + L-Glutamate (R00257, EC 6.3.5.1). Catalysed by NAD+ synthase (glutamine-hydrolysing): HEP75_01072.

De novo pyrimidine biosynthesis, glutamine (+ PRPP) => UMP (module M00051, partly present):
1. L-Glutamine => Carbamoyl phosphate. 2 ATP + L-Glutamine + HCO3- + H2O <=> 2 ADP + Orthophosphate + L-Glutamate + Carbamoyl phosphate (R00575, EC 6.3.5.5). Catalysed by carbamoyl-phosphate synthase large subunit: carB (HEP75_02238); carbamoyl-phosphate synthase small subunit: HEP75_02237.
2. Carbamoyl phosphate => N-Carbamoyl-L-aspartate. Carbamoyl phosphate + L-Aspartate <=> Orthophosphate + N-Carbamoyl-L-aspartate (R01397, EC 2.1.3.2). Catalysed by aspartate carbamoyltransferase catalytic subunit: pyrB (HEP75_01308).
3. N-Carbamoyl-L-aspartate => (S)-Dihydroorotate. (S)-Dihydroorotate + H2O <=> N-Carbamoyl-L-aspartate (R01993, EC 3.5.2.3). Catalysed by dihydroorotase: HEP75_01919.
4. (S)-Dihydroorotate => Orotate. (S)-Dihydroorotate + Quinone <=> Orotate + Hydroquinone (R01868, EC 1.3.5.2). Catalysed by dihydroorotate dehydrogenase: HEP75_02187.
5. Orotate + 5-Phospho-alpha-D-ribose 1-diphosphate => Orotidine 5'-phosphate. Orotidine 5'-phosphate + Diphosphate <=> Orotate + 5-Phospho-alpha-D-ribose 1-diphosphate (R01870, EC 2.4.2.10). Catalysed by orotate phosphoribosyltransferase: HEP75_00468.
6. Orotidine 5'-phosphate => UMP. Orotidine 5'-phosphate <=> UMP + CO2 (R00965, EC 4.1.1.23). Catalysed by orotidine-5'-phosphate decarboxylase: HEP75_04270.

Ubiquinone biosynthesis, prokaryotes, chorismate (+ polyprenyl-PP) => ubiquinol (module M00117, partly present):
1. Chorismate <=> 4-Hydroxybenzoate. 4-Hydroxybenzoate + Pyruvate <=> Chorismate (R01302, EC 4.1.3.40). Catalysed by chorismate lyase / 3-hydroxybenzoate synthase: HEP75_04159.
2. 4-Hydroxybenzoate + all-trans-Polyprenyl diphosphate => 4-Hydroxy-3-polyprenylbenzoate. all-trans-Polyprenyl diphosphate + 4-Hydroxybenzoate <=> 4-Hydroxy-3-polyprenylbenzoate + Diphosphate (R05000, EC 2.5.1.39). Catalysed by 4-hydroxybenzoate polyprenyltransferase: HEP75_00445.
3. 4-Hydroxy-3-polyprenylbenzoate => 2-Polyprenylphenol. Reaction R04985.
4. 2-Polyprenylphenol => 2-Polyprenyl-6-hydroxyphenol. Reaction R08768.
5. 2-Polyprenyl-6-hydroxyphenol => 2-Polyprenyl-6-methoxyphenol. 2-Polyprenyl-6-hydroxyphenol + S-Adenosyl-L-methionine <=> 2-Polyprenyl-6-methoxyphenol + S-Adenosyl-L-homocysteine (R08769, EC 2.1.1.222). Catalysed by 2-polyprenyl-6-hydroxyphenyl methylase / 3-demethylubiquinone-9 3-methyltransferase: HEP75_01909.
6. 2-Polyprenyl-6-methoxyphenol => 2-Methoxy-6-all-trans-polyprenyl-1,4-benzoquinol. Reaction R12658.
7. 2-Methoxy-6-all-trans-polyprenyl-1,4-benzoquinol => 5-Methoxy-2-methyl-3-(all-trans-polyprenyl)benzene-1,4-diol. S-Adenosyl-L-methionine + 2-Methoxy-6-all-trans-polyprenyl-1,4-benzoquinol <=> S-Adenosyl-L-homocysteine + 5-Methoxy-2-methyl-3-(all-trans-polyprenyl)benzene-1,4-diol (R09737, EC 2.1.1.201). Catalysed by demethylmenaquinone methyltransferase / 2-methoxy-6-polyprenyl-1,4-benzoquinol methylase: ubiE (HEP75_03466).
8. 5-Methoxy-2-methyl-3-(all-trans-polyprenyl)benzene-1,4-diol => 3-Demethylubiquinol. 5-Methoxy-2-methyl-3-(all-trans-polyprenyl)benzene-1,4-diol + Reduced acceptor + Oxygen <=> 3-Demethylubiquinol + Acceptor + H2O (R12067, EC 1.14.99.60). Catalysed by 3-demethoxyubiquinol 3-hydroxylase: HEP75_03368; 3-demethoxyubiquinol 3-hydroxylase: HEP75_03881.
9. 3-Demethylubiquinol => Ubiquinol. S-Adenosyl-L-methionine + 3-Demethylubiquinol <=> S-Adenosyl-L-homocysteine + Ubiquinol (R12657, EC 2.1.1.64). Catalysed by 2-polyprenyl-6-hydroxyphenyl methylase / 3-demethylubiquinone-9 3-methyltransferase: HEP75_01909.

Thiamine biosynthesis, prokaryotes, AIR (+ DXP/tyrosine) => TMP/TPP (module M00127, partly present):
1. Sulfur-carrier protein => Adenylyl-[sulfur-carrier protein]. Reaction R07459.
2. Adenylyl-[sulfur-carrier protein] => Thiocarboxy-[sulfur-carrier protein]. Reaction R07461.
3. New starting compound: L-Tyrosine => Iminoglycine. Reaction R10246.
4. 1-Deoxy-D-xylulose 5-phosphate + Iminoglycine + Thiocarboxy-[sulfur-carrier protein] => 2-[(2R,5Z)-2-Carboxy-4-methylthiazol-5(2H)-ylidene]ethyl phosphate. 1-Deoxy-D-xylulose 5-phosphate + Iminoglycine + Thiocarboxy-[sulfur-carrier protein] <=> 2-[(2R,5Z)-2-Carboxy-4-methylthiazol-5(2H)-ylidene]ethyl phosphate + Sulfur-carrier protein + 2 H2O (R10247, EC 2.8.1.10). Catalysed by thiazole synthase: HEP75_01043.
5. 2-[(2R,5Z)-2-Carboxy-4-methylthiazol-5(2H)-ylidene]ethyl phosphate => 2-(2-Carboxy-4-methylthiazol-5-yl)ethyl phosphate. Reaction R09977.
6. New starting compound: Aminoimidazole ribotide => 4-Amino-2-methyl-5-(phosphooxymethyl)pyrimidine. Aminoimidazole ribotide + S-Adenosyl-L-methionine <=> 4-Amino-2-methyl-5-(phosphooxymethyl)pyrimidine + 5'-Deoxyadenosine + L-Methionine + Formate + CO (R03472, EC 4.1.99.17). Catalysed by phosphomethylpyrimidine synthase: thiC (HEP75_00861).
7. 4-Amino-2-methyl-5-(phosphooxymethyl)pyrimidine => 4-Amino-5-hydroxymethyl-2-methylpyrimidine diphosphate. ATP + 4-Amino-2-methyl-5-(phosphooxymethyl)pyrimidine <=> ADP + 4-Amino-5-hydroxymethyl-2-methylpyrimidine diphosphate (R04509, EC 2.7.4.7). Catalysed by hydroxymethylpyrimidine/phosphomethylpyrimidine kinase: HEP75_02145.
8. 4-Amino-5-hydroxymethyl-2-methylpyrimidine diphosphate + 2-(2-Carboxy-4-methylthiazol-5-yl)ethyl phosphate => Thiamin monophosphate. 4-Amino-5-hydroxymethyl-2-methylpyrimidine diphosphate + 2-(2-Carboxy-4-methylthiazol-5-yl)ethyl phosphate <=> Thiamin monophosphate + Diphosphate + CO2 (R10712, EC 2.5.1.3). Catalysed by thiamine-phosphate pyrophosphorylase: HEP75_00897.
9. Thiamin monophosphate => Thiamin diphosphate. ATP + Thiamin monophosphate <=> ADP + Thiamin diphosphate (R00617, EC 2.7.4.16). Catalysed by thiamine-monophosphate kinase: HEP75_03507.

Pyridoxal phosphate biosynthesis, erythrose-4P => pyridoxal-P (module M00124, partly present):
1. D-Erythrose 4-phosphate <=> 4-Phospho-D-erythronate. Reaction R01825.
2. 4-Phospho-D-erythronate <=> 2-Oxo-3-hydroxy-4-phosphobutanoate. Reaction R04210.
3. 2-Oxo-3-hydroxy-4-phosphobutanoate <=> O-Phospho-4-hydroxy-L-threonine. O-Phospho-4-hydroxy-L-threonine + 2-Oxoglutarate <=> 2-Oxo-3-hydroxy-4-phosphobutanoate + L-Glutamate (R05085, EC 2.6.1.52). Catalysed by phosphoserine aminotransferase: HEP75_02550.
4. O-Phospho-4-hydroxy-L-threonine => 2-Amino-3-oxo-4-phosphonooxybutyrate. O-Phospho-4-hydroxy-L-threonine + NAD+ <=> 2-Amino-3-oxo-4-phosphonooxybutyrate + NADH + H+ (R05681, EC 1.1.1.262). Catalysed by 4-hydroxythreonine-4-phosphate dehydrogenase: HEP75_03375.
5. 2-Amino-3-oxo-4-phosphonooxybutyrate => 3-Amino-2-oxopropyl phosphate. 2-Amino-3-oxo-4-phosphonooxybutyrate <=> 3-Amino-2-oxopropyl phosphate + CO2 (R07406, EC 1.1.1.262). Catalysed by 4-hydroxythreonine-4-phosphate dehydrogenase: HEP75_03375.
6. 3-Amino-2-oxopropyl phosphate => Pyridoxine phosphate. 3-Amino-2-oxopropyl phosphate + 1-Deoxy-D-xylulose 5-phosphate <=> Pyridoxine phosphate + Orthophosphate + 2 H2O (R05838, EC 2.6.99.2). Catalysed by pyridoxine 5-phosphate synthase: HEP75_00014.
7. Pyridoxine phosphate => Pyridoxal phosphate. Pyridoxine phosphate + Oxygen <=> Hydrogen peroxide + Pyridoxal phosphate (R00278, EC 1.4.3.5). Catalysed by pyridoxamine 5'-phosphate oxidase: HEP75_01284.

C1-unit interconversion, prokaryotes (module M00140, partly present):
1. Tetrahydrofolate => 5,10-Methylenetetrahydrofolate. 5,10-Methylenetetrahydrofolate + Glycine + H2O <=> Tetrahydrofolate + L-Serine (R00945, EC 2.1.2.1). Catalysed by glycine hydroxymethyltransferase: glyA (HEP75_03515).
2. 5,10-Methylenetetrahydrofolate <=> 5,10-Methenyltetrahydrofolate. 5,10-Methylenetetrahydrofolate + NADP+ <=> 5,10-Methenyltetrahydrofolate + NADPH (R01220, EC 1.5.1.5). Catalysed by methylenetetrahydrofolate dehydrogenase (NADP+) / methenyltetrahydrofolate cyclohydrolase: HEP75_02489.
3. 5,10-Methenyltetrahydrofolate <=> 10-Formyltetrahydrofolate. 5,10-Methenyltetrahydrofolate + H2O <=> 10-Formyltetrahydrofolate + H+ (R01655, EC 3.5.4.9). Catalysed by methylenetetrahydrofolate dehydrogenase (NADP+) / methenyltetrahydrofolate cyclohydrolase: HEP75_02489.
4. 10-Formyltetrahydrofolate => Tetrahydrofolate. Reaction R00943.

Further reactions:
* 1,4-Dihydroxy-2-naphthoyl-CoA => 1,4-Dihydroxy-2-naphthoate. 1,4-Dihydroxy-2-naphthoyl-CoA + H2O <=> 1,4-Dihydroxy-2-naphthoate + CoA (R07262, EC 3.1.2.28). Catalysed by 1,4-dihydroxy-2-naphthoyl-CoA hydrolase: HEP75_00237.
* Demethylmenaquinol => Menaquinol. Demethylmenaquinol + S-Adenosyl-L-methionine <=> Menaquinol + S-Adenosyl-L-homocysteine (R09736, EC 2.1.1.163). Catalysed by demethylmenaquinone methyltransferase / 2-methoxy-6-polyprenyl-1,4-benzoquinol methylase: ubiE.
* Cob(II)yrinate a,c diamide => Adenosyl cobyrinate a,c diamide. 2 ATP + 2 Cob(II)yrinate a,c diamide + [Reduced NADPH---hemoprotein reductase] <=> 2 Triphosphate + 2 Adenosyl cobyrinate a,c diamide + [Oxidized NADPH---hemoprotein reductase] (R12184, EC 2.5.1.17). Catalysed by cob(I)alamin adenosyltransferase: HEP75_03371.
* Coproporphyrin III => Fe-coproporphyrin III. Fe-coproporphyrin III + 2 H+ <=> Coproporphyrin III + Fe2+ (R11329, EC 4.99.1.9). Catalysed by protoporphyrin/coproporphyrin ferrochelatase: HEP75_04321.
* D-Glucose 1-phosphate => UDP-glucose. UTP + D-Glucose 1-phosphate <=> Diphosphate + UDP-glucose (R00289, EC 2.7.7.9). Catalysed by UTP--glucose-1-phosphate uridylyltransferase: HEP75_02506.
* UDP-glucose => UDP-glucuronate. UDP-glucose + H2O + 2 NAD+ <=> UDP-glucuronate + 2 NADH + 2 H+ (R00286, EC 1.1.1.22). Catalysed by UDPglucose 6-dehydrogenase: HEP75_02625.
* L-Gulonate => L-Gulono-1,4-lactone. L-Gulono-1,4-lactone + H2O <=> L-Gulonate (R02933, EC 3.1.1.17). Catalysed by gluconolactonase: HEP75_04289.
* Thiamin monophosphate => Thiamine. Thiamin monophosphate + H2O <=> Thiamine + Orthophosphate (R02135, EC 3.1.3.1). Catalysed by alkaline phosphatase: HEP75_02753.
* 8-Amino-7-(carboxyamino)nonanoate => Dethiobiotin. 8-Amino-7-(carboxyamino)nonanoate + ATP <=> Dethiobiotin + ADP + Orthophosphate (R12934, EC 6.3.3.3). Catalysed by dethiobiotin synthetase: HEP75_03630.
* Phylloquinone => Phylloquinol. Phylloquinone + NADH + H+ <=> Phylloquinol + NAD+ (R03816, EC 1.6.5.2). Catalysed by NAD(P)H dehydrogenase (quinone): kefG (HEP75_03775); NAD(P)H dehydrogenase (quinone): HEP75_03316, HEP75_03726; NAD(P)H dehydrogenase (quinone): HEP75_04355.
* Heme => Heme O. Heme + H2O + trans,trans-Farnesyl diphosphate <=> Heme O + Diphosphate (R07411, EC 2.5.1.141). Catalysed by heme o synthase: HEP75_00504.
* Heme O => Heme A. Heme O + H2O + 2 Acceptor <=> Heme A + 2 Reduced acceptor (R07412, EC 1.17.99.9). Catalysed by heme a synthase: HEP75_00503.
* GTP => 7,8-Dihydroneopterin 3'-triphosphate. GTP + H2O <=> 7,8-Dihydroneopterin 3'-triphosphate + Formate (R00424, EC 3.5.4.16). Catalysed by GTP cyclohydrolase IA: HEP75_00169.
* 7,8-Dihydroneopterin 3'-triphosphate => 6-Pyruvoyltetrahydropterin. 7,8-Dihydroneopterin 3'-triphosphate <=> 6-Pyruvoyltetrahydropterin + Triphosphate (R04286, EC 4.2.3.12). Catalysed by 6-pyruvoyltetrahydropterin/6-carboxytetrahydropterin synthase: HEP75_03628.
* 4-Methyl-5-(2-phosphooxyethyl)thiazole + 4-Amino-5-hydroxymethyl-2-methylpyrimidine diphosphate => Thiamin monophosphate. 4-Amino-5-hydroxymethyl-2-methylpyrimidine diphosphate + 4-Methyl-5-(2-phosphooxyethyl)thiazole <=> Diphosphate + Thiamin monophosphate (R03223, EC 2.5.1.3). Catalysed by thiamine-phosphate pyrophosphorylase: HEP75_00897.
* Menaquinone => Menaquinol. Menaquinone + H+ + NADH <=> Menaquinol + NAD+ (R02964, EC 1.6.5.2). Catalysed by NAD(P)H dehydrogenase (quinone): kefG; NAD(P)H dehydrogenase (quinone): HEP75_03316, HEP75_03726; NAD(P)H dehydrogenase (quinone): HEP75_04355.
* NAD+ => NADP+. ATP + NAD+ <=> ADP + NADP+ (R00104, EC 2.7.1.23). Catalysed by NAD+ kinase: HEP75_02611.
* Dihydrofolate <=> Folate. Dihydrofolate + NAD+ <=> Folate + NADH + H+ (R02235, EC 1.5.1.3). Catalysed by dihydrofolate reductase: HEP75_03380.
* Folate => Tetrahydrofolate. Tetrahydrofolate + 2 NAD+ <=> Folate + 2 NADH + 2 H+ (R00937, EC 1.5.1.3). Catalysed by dihydrofolate reductase: HEP75_03380.
* Tetrahydrofolate <=> THF-L-glutamate. ATP + Tetrahydrofolate + L-Glutamate <=> ADP + Orthophosphate + THF-L-glutamate (R00942, EC 6.3.2.17). Catalysed by dihydrofolate synthase / folylpolyglutamate synthase: HEP75_03211.
* Folate => Tetrahydrofolate. Tetrahydrofolate + 2 NADP+ <=> Folate + 2 NADPH + 2 H+ (R00940, EC 1.5.1.3). Catalysed by dihydrofolate reductase: HEP75_03380.
* Dihydrofolate <=> Folate. Dihydrofolate + NADP+ <=> Folate + NADPH + H+ (R02236, EC 1.5.1.3). Catalysed by dihydrofolate reductase: HEP75_03380.
* UDP-glucuronate <=> UDP-D-galacturonate (R01385, EC 5.1.3.6). Catalysed by UDP-glucuronate 4-epimerase: HEP75_04227.
* 4-Amino-5-hydroxymethyl-2-methylpyrimidine => 4-Amino-2-methyl-5-(phosphooxymethyl)pyrimidine. ATP + 4-Amino-5-hydroxymethyl-2-methylpyrimidine <=> ADP + 4-Amino-2-methyl-5-(phosphooxymethyl)pyrimidine (R03471, EC 2.7.1.49). Catalysed by hydroxymethylpyrimidine/phosphomethylpyrimidine kinase: HEP75_02145.
* Enzyme N6-(dihydrolipoyl)lysine <=> Enzyme N6-(lipoyl)lysine. Enzyme N6-(dihydrolipoyl)lysine + NAD+ <=> Enzyme N6-(lipoyl)lysine + NADH + H+ (R07618, EC 1.8.1.4). Catalysed by dihydrolipoyl dehydrogenase: HEP75_02644, lpdA (HEP75_03682).
* Pyridoxal <=> Pyridoxal phosphate. ATP + Pyridoxal <=> ADP + Pyridoxal phosphate (R00174, EC 2.7.1.35). Catalysed by pyridoxine kinase: HEP75_02654.
* L-Methionine => S-Adenosyl-L-methionine. Orthophosphate + Diphosphate + S-Adenosyl-L-methionine <=> ATP + L-Methionine + H2O (R00177, EC 2.5.1.6). Catalysed by S-adenosylmethionine synthetase: metK (HEP75_03413).
* Nicotinate => Nicotinate D-ribonucleotide. Nicotinate D-ribonucleotide + Diphosphate + ADP + Orthophosphate <=> Nicotinate + 5-Phospho-alpha-D-ribose 1-diphosphate + ATP + H2O + H+ (R01724, EC 6.3.4.21). Catalysed by nicotinate phosphoribosyltransferase: HEP75_03540.
* Cob(I)alamin => Cobamide coenzyme. ATP + Cob(I)alamin <=> Triphosphate + Cobamide coenzyme (R01492, EC 2.5.1.17). Catalysed by cob(I)alamin adenosyltransferase: HEP75_03371.
* Biopterin => Tetrahydrobiopterin. Tetrahydrobiopterin + 2 NADP+ <=> Biopterin + 2 NADPH + 2 H+ (R01812, EC 1.5.1.33). Catalysed by pteridine reductase: HEP75_03417.
* Pyridoxine <=> Pyridoxine phosphate. ATP + Pyridoxine <=> ADP + Pyridoxine phosphate (R01909, EC 2.7.1.35). Catalysed by pyridoxine kinase: HEP75_02654.
* 3-(4-Hydroxyphenyl)pyruvate => Homogentisate. 3-(4-Hydroxyphenyl)pyruvate + Oxygen <=> Homogentisate + CO2 (R02521, EC 1.13.11.27). Catalysed by 4-hydroxyphenylpyruvate dioxygenase: HEP75_03918.
* Biopterin => 7,8-Dihydrobiopterin. 7,8-Dihydrobiopterin + NADP+ <=> Biopterin + NADPH + H+ (R12644, EC 1.5.1.33). Catalysed by pteridine reductase: HEP75_03417.
* 7,8-Dihydrobiopterin => Tetrahydrobiopterin. Tetrahydrobiopterin + NADP+ <=> 7,8-Dihydrobiopterin + NADPH + H+ (R11765, EC 1.5.1.3, 1.5.1.33). Catalysed by dihydrofolate reductase: HEP75_03380; pteridine reductase: HEP75_03417.
* THF-polyglutamate <=> THF-polyglutamate. ATP + THF-polyglutamate(n) + L-Glutamate <=> ADP + Orthophosphate + THF-polyglutamate(n+1) (R04241, EC 6.3.2.17). Catalysed by dihydrofolate synthase / folylpolyglutamate synthase: HEP75_03211.

Modules complete in this genome:
* Riboflavin biosynthesis, plants and bacteria, GTP => riboflavin/FMN/FAD (M00125)
* Tetrahydrofolate biosynthesis, GTP => THF (M00126)
* Adenine ribonucleotide biosynthesis, IMP => ADP,ATP (M00049)
* Pyrimidine ribonucleotide biosynthesis, UMP => UDP/UTP,CDP/CTP (M00052)
* Glutathione biosynthesis, glutamate => glutathione (M00118)
* Pantothenate biosynthesis, valine/L-aspartate => pantothenate (M00119)
* Coenzyme A biosynthesis, pantothenate => CoA (M00120)
* Heme biosynthesis, plants and bacteria, glutamate => heme (M00121)
* Biotin biosynthesis, pimeloyl-ACP/CoA => biotin (M00123)
* Siroheme biosynthesis, glutamyl-tRNA => siroheme (M00846)
* Lipoic acid biosynthesis, plants and bacteria, octanoyl-ACP => dihydrolipoyl-E2/H (M00881)
* Molybdenum cofactor biosynthesis, GTP => molybdenum cofactor (M00880)
